A KEGG organism pathway
Organism: Escherichia coli O18:K1:H7 IHE3034 (ExPEC) (Prokaryotes > Bacteria > Enterobacteria > Escherichia)
Derived from the reference map by orthology, which does not show that the pathway is active here.

## Reactions
  Digalactosylceramide => Galactosylceramide. Digalactosylceramide + H2O <=> Galactosylceramide + D-Galactose (R04019, EC 3.2.1.22). Catalysed by alpha-galactosidase: melA (ECOK1_4632).
  Lactosylceramide => Glucosylceramide. Lactosylceramide + H2O <=> Glucosylceramide + D-Galactose (R03355, EC 3.2.1.23). Catalysed by beta-galactosidase: lacZ (ECOK1_0336).
  alpha-D-Galactosyl-(1->4)-beta-D-galactosyl-(1->4)-beta-D-glucosyl-(1<->1)-ceramide => Lactosylceramide. alpha-D-Galactosyl-(1->4)-beta-D-galactosyl-(1->4)-beta-D-glucosyl-(1<->1)-ceramide + H2O <=> D-Galactose + Lactosylceramide (R03618, EC 3.2.1.22). Catalysed by alpha-galactosidase: melA.

Name of this pathway: Sphingolipid metabolism - Escherichia coli O18:K1:H7 IHE3034 (ExPEC)
KEGG pathway eih00600
Class: Metabolism > Lipid metabolism
